Ubiquinone and other terpenoid-quinone biosynthesis in Yersinia pestis (strain D106004)
Subsystem of Path2Models BMID000000140870, a genome-scale metabolic model of Yersinia pestis (strain D106004). It holds 28 reactions and 19 genes.
The model assigns no subsystems; reactions are grouped by the KEGG pathway of their KEGG reaction, so a group may be only a fragment of its pathway. Arrows are two-way because the pipeline did not curate directions.

1. 4-(2-carboxyphenyl)-4-oxobutanoyl-CoA dehydratase (cyclizing) (MNXR32993_i), EC 4.1.3.36
   H2O + 1,4-dihydroxy-2-naphthoyl-CoA(4-) <-> H(+) + 4-(2'-carboxyphenyl)-4-oxobutyryl-CoA  (intracellular)
   Genes: YPD4_2484

2. O-Succinylbenzoate:CoA ligase (AMP-forming) (MNXR33936_i), EC 6.2.1.26
   diphosphate(3-) + AMP + 4-(2'-carboxyphenyl)-4-oxobutyryl-CoA <-> CoA + 2-succinatobenzoate + ATP  (intracellular)
   Genes: YPD4_2486

3. (1R,6R)-6-hydroxy-2-succinylcyclohexa-2,4-diene-1-carboxylate hydrolyase (2-succinylbenzoate-forming) (MNXR4945_i), EC 4.2.1.113
   2-succinatobenzoate + H2O <-> (1R,6R)-2-(3-carboxylatopropanoyl)-6-hydroxycyclohexa-2,4-diene-1-carboxylate  (intracellular)
   Genes: YPD4_2485

4. 2-succinyl-6-hydroxy-2,4-cyclohexadiene-1-carboxylate synthase (MNXR57288_i), EC 4.2.99.20
   (1R,6R)-2-(3-carboxylatopropanoyl)-6-hydroxycyclohexa-2,4-diene-1-carboxylate + pyruvate <-> 2-succinyl-5-enolpyruvyl-6-hydroxy-3-cyclohexene-1-carboxylate  (intracellular)
   Genes: YPD4_2483

5. 2-succinyl-5-enolpyruvyl-6-hydroxy-3-cyclohexene-1-carboxylate synthase (MNXR57284_i), EC 2.2.1.9
   H(+) + 2-oxoglutarate + isochorismate(2-) <-> CO(2) + 2-succinyl-5-enolpyruvyl-6-hydroxy-3-cyclohexene-1-carboxylate  (intracellular)
   Genes: YPD4_2482

6. 4-hydroxy-3-polyprenylbenzoate carboxy-lyase (MNXR59754_i), EC 4.1.1.-
   H(+) + 4-Hydroxy-3-polyprenylbenzoate <-> CO(2) + 2-Polyprenylphenol  (intracellular)
   Genes: YPD4_2517 or YPD4_3318

7. 2-polyprenylphenol,NADPH:oxygen oxidoreductase (6-hydroxylating) (MNXR18370_i)
   H2O + NADP(+) + 2-Polyprenyl-6-hydroxyphenol <-> H(+) + dioxygen + 2-Polyprenylphenol + NADPH  (intracellular)
   Genes: YPD4_3327

8. R04987 (MNXR15867_i), EC 1.14.13.-
   3-(all-trans-octaprenyl)benzene-1,2-diol + H2O + NADP(+) <-> H(+) + 2-octaprenylphenol + dioxygen + NADPH  (intracellular)
   Genes: YPD4_3327

9. 3-octaprenyl-4-hydroxybenzoate carboxy-lyase (MNXR3978_i), EC 4.1.1.-
   H(+) + 4-hydroxy-3-octaprenylbenzoate <-> CO(2) + 2-octaprenylphenol  (intracellular)
   Genes: YPD4_2517 or YPD4_3318

10. all-trans-polyprenyl diphosphate:1,4-dihydroxy-2-naphthoate polyprenyltransferase (MNXR59899_i), EC 2.5.1.74
   1,4-dihydroxy-2-naphthoate + all-trans-Octaprenyl diphosphate <-> diphosphate(3-) + CO(2) + 2-Demethylmenaquinone  (intracellular)
   Genes: YPD4_0091

11. S-adenosyl-L-methione:demethylmenaquinone methyltransferase (MNXR59755_i), EC 2.1.1.163
   H(+) + S-adenosyl-L-homocysteine + Menaquinone <-> S-adenosyl-L-methionine + 2-Demethylmenaquinone  (intracellular)
   Genes: YPD4_3329

12. S-adenosyl-L-methionine:3-polyprenylcatechol 1-O-methyltransferase (MNXR18371_i), EC 2.1.1.222
   H(+) + S-adenosyl-L-homocysteine + 2-Polyprenyl-6-methoxyphenol <-> S-adenosyl-L-methionine + 2-Polyprenyl-6-hydroxyphenol  (intracellular)
   Genes: YPD4_1080

13. S-adenosyl-L-methionine:3-(all-trans-octaprenyl)benzene-1,2-diol 2-O-methyltransferase (MNXR3953_i), EC 2.1.1.222, 2.1.1.64
   H(+) + 2-methoxy-6-(all-trans-octaprenyl)phenol + S-adenosyl-L-homocysteine <-> S-adenosyl-L-methionine + 3-(all-trans-octaprenyl)benzene-1,2-diol  (intracellular)
   Genes: YPD4_1080

14. R08781 (MNXR60921_i), EC 2.1.1.114, 2.1.1.64
   S-adenosyl-L-homocysteine + Ubiquinone <-> S-adenosyl-L-methionine + 2-Polyprenyl-3-methyl-5-hydroxy-6-methoxy-1,4-benzoquinone  (intracellular)
   Genes: YPD4_1080

15. R08775 (MNXR60918_i), EC 1.14.13.-
   H2O + NADP(+) + 2-Polyprenyl-3-methyl-5-hydroxy-6-methoxy-1,4-benzoquinone <-> H(+) + dioxygen + NADPH + 2-Polyprenyl-3-methyl-6-methoxy-1,4-benzoquinone  (intracellular)
   Genes: YPD4_2399

16. R08774 (MNXR60917_i), EC 2.1.1.201
   S-adenosyl-L-homocysteine + 2-Polyprenyl-3-methyl-6-methoxy-1,4-benzoquinone <-> S-adenosyl-L-methionine + 2-Polyprenyl-6-methoxy-1,4-benzoquinone  (intracellular)
   Genes: YPD4_3329

17. R08773 (MNXR18374_i), EC 1.14.13.-
   H2O + 2-Polyprenyl-6-methoxy-1,4-benzoquinone <-> dioxygen + 2-Polyprenyl-6-methoxyphenol  (intracellular)
   Genes: YPD4_0772

18. R04989 (MNXR36135_i), EC 1.14.13.-
   2-methoxy-6-(all-trans-octaprenyl)phenol + dioxygen + NADPH <-> 6-methoxy-2-octaprenyl-1,4-benzoquinone + H2O + NADP(+)  (intracellular)
   Genes: YPD4_0772

19. methyltransferase (MNXR56039_i), EC 2.1.1.163, 2.1.1.201
   H(+) + S-adenosyl-L-homocysteine + 2-Octaprenyl-3-methyl-6-methoxy-1,4-benzoquinone <-> S-adenosyl-L-methionine + 6-methoxy-2-octaprenyl-1,4-benzoquinone  (intracellular)
   Genes: YPD4_3329

20. R05614 (MNXR59897_i), EC 2.1.1.64
   H(+) + S-adenosyl-L-homocysteine + Ubiquinone-8 <-> S-adenosyl-L-methionine + 5-hydroxy-6-methoxy-3-methyl-2-octaprenyl-1,4-benzoquinone  (intracellular)
   Genes: YPD4_1080

21. 2-Octaprenyl-3-methyl-6-methoxy-1,4-benzoquinone ,NADPH2:oxygen oxidoreductase (MNXR60025_i), EC 1.14.13.-
   H2O + NADP(+) + 5-hydroxy-6-methoxy-3-methyl-2-octaprenyl-1,4-benzoquinone <-> H(+) + dioxygen + NADPH + 2-Octaprenyl-3-methyl-6-methoxy-1,4-benzoquinone  (intracellular)
   Genes: YPD4_2399

22. R06859 (MNXR60302_i), EC 2.1.1.163
   H(+) + Phylloquinone + S-adenosyl-L-homocysteine <-> S-adenosyl-L-methionine + demethylphylloquinone  (intracellular)
   Genes: YPD4_3329

23. R06858 (MNXR60301_i), EC 2.5.1.-
   1,4-dihydroxy-2-naphthoate + Phytyl diphosphate <-> diphosphate(3-) + CO(2) + demethylphylloquinone  (intracellular)
   Genes: YPD4_0091

24. Polyisopentenylpyrolinate:4-hydroxybenzoate nonaprenyltransferase (MNXR59756_i), EC 2.5.1.-, 2.5.1.39
   H(+) + diphosphate(3-) + 4-Hydroxy-3-polyprenylbenzoate <-> 4-hydroxybenzoate + all-trans-Polyprenyl diphosphate  (intracellular)
   Genes: YPD4_0273

25. chorismate pyruvate-lyase (4-hydroxybenzoate-forming) (MNXR1161_i), EC 4.1.3.40
   4-hydroxybenzoate + pyruvate <-> chorismate(2-)  (intracellular)
   Genes: YPD4_0272

26. chorismate hydroxymutase (MNXR3070_i), EC 5.4.4.2, 5.4.99.6
   chorismate(2-) <-> isochorismate(2-)  (intracellular)
   Genes: YPD4_2481 or YPD4_1683

27. all-trans-octaprenyl-diphosphate:4-hydroxybenzoate 3-octaprenyltransferase (MNXR55621_i), EC 2.5.1.-, 2.5.1.39
   4-hydroxybenzoate + all-trans-Octaprenyl diphosphate <-> diphosphate(3-) + 4-hydroxy-3-octaprenylbenzoate  (intracellular)
   Genes: YPD4_0273

28. L-tyrosine:2-oxoglutarate aminotransferase (MNXR32524_i), EC 2.6.1.1, 2.6.1.5, 2.6.1.57, 2.6.1.9
   2-oxoglutarate + L-tyrosine zwitterion <-> 3-(4-hydroxyphenyl)pyruvate + L-glutamate  (intracellular)
   Genes: YPD4_1378 or YPD4_0282

Genes: YPD4_2483, YPD4_2484, YPD4_2486, YPD4_2485, YPD4_2482, YPD4_1080, YPD4_3327, YPD4_2517, YPD4_3318, YPD4_0272, YPD4_2481, YPD4_1683, YPD4_0273, YPD4_3329, YPD4_0091, YPD4_0772, YPD4_2399, YPD4_1378, YPD4_0282